Glutamate metabolism in Salmonella enterica subsp enterica serovar Enteritidis str CDC 2010K 1795
Subsystem of AGORA2 Salmonella enterica subsp enterica serovar Enteritidis str CDC 2010K 1795, a genome-scale metabolic model of Salmonella enterica subsp enterica serovar Enteritidis str CDC 2010K 1795, version 2.01. It holds 9 reactions and 14 genes.

reaction | equation | compartment | EC | gene rule | PMID
glutamate racemase | D-Glutamate ⇌ L-glutamate | cytosol | 5.1.1.3 | 886720.3.3927.peg | -
L-Alanine Transaminase | 2-Oxoglutarate + L-alanine ⇌ L-glutamate + Pyruvate | cytosol | 2.6.1.2 | 886720.3.534.peg | -
Glutamine Synthetase | ATP + L-glutamate + Ammonium → ADP + L-glutamine + H+ + phosphate | cytosol | 6.3.1.2 | 886720.3.4067_18.peg | -
glutaminase | L-glutamine + H2O → L-glutamate + Ammonium | cytosol | 1.4.1.13, 1.4.7.1, 3.5.1.2, 3.5.1.38, 4.3.3.6, 6.3.4.2, 6.3.5.2, 6.3.5.4, 6.3.5.5 | 886720.3.3465.peg | -
L-Glutamate:NADP+ oxidoreductase (transaminating) | 2 L-glutamate + NADP+ ⇌ 2-Oxoglutarate + L-glutamine + H+ + NADPH | cytosol | 1.4.1.13 | (SEEE1795_RS24510 or SEEE1795_RS42025 or SEEE1795_RS36275) and SEEE1795_RS36270 | -
4-aminobutyrate transaminase | 4-Aminobutanoate + 2-Oxoglutarate → L-glutamate + Succinic semialdehyde | cytosol | 2.6.1.19 | SEEE1795_RS41625 | -
glutamate synthase (NADH2) | 2-Oxoglutarate + L-glutamine + H+ + NADH → 2 L-glutamate + NAD+ | cytosol | 1.4.1.13 | 886720.3.110_2.peg or 886720.3.2606_1.peg or 886720.3.2607_2.peg | -
1-pyrroline-5-carboxylate dehydrogenase | 1-Pyrroline-5-carboxylate + 2 H2O + NAD+ → L-glutamate + H+ + NADH | cytosol | 1.5.1.12 | SEEE1795_RS0123085 or SEEE1795_RS44590 | -
1-pyrroline-5-carboxylate dehydrogenase | L-Glutamate 5-semialdehyde + H2O + NAD+ → L-glutamate + 2 H+ + NADH | cytosol | 1.5.1.12 | SEEE1795_RS0123085 or SEEE1795_RS44590 | -

Genes: SEEE1795_RS41625, 886720.3.534.peg, 886720.3.4067_18.peg, 886720.3.3465.peg, SEEE1795_RS24510, SEEE1795_RS42025, SEEE1795_RS36275, SEEE1795_RS36270, 886720.3.3927.peg, 886720.3.110_2.peg, 886720.3.2606_1.peg, 886720.3.2607_2.peg, SEEE1795_RS0123085, SEEE1795_RS44590